One subsystem of iYali4_cobra (edkerk/YarrowiaLipolytica-GEM), a genome-scale metabolic model of Yarrowia lipolytica CLIB122: 12 reactions and 11 genes.

1. deoxyribokinase, EC 2.7.1.15
   ATP + 2-deoxy-D-ribose → H+ + ADP + 2-deoxy-D-ribose 5-phosphate  (cytoplasm)
   Genes: YALI0B14927g

2. glucose 6-phosphate dehydrogenase, EC 1.1.1.49
   NADP(+) + D-glucose 6-phosphate → H+ + NADPH + 6-O-phosphono-D-glucono-1,5-lactone  (cytoplasm)
   Genes: YALI0E22649g

3. 6-phosphogluconolactonase, EC 3.1.1.31
   H2O + 6-O-phosphono-D-glucono-1,5-lactone → H+ + 6-phospho-D-gluconate  (cytoplasm)
   Genes: YALI0C19085g or YALI0E11671g

4. phosphogluconate dehydrogenase, EC 1.1.1.44
   NADP(+) + 6-phospho-D-gluconate → NADPH + CO2 + D-ribulose 5-phosphate  (cytoplasm)
   Genes: YALI0B15598g

5. ribose-5-phosphate isomerase, EC 5.3.1.6
   D-ribulose 5-phosphate ⇌ ribose-5-phosphate  (cytoplasm)
   Genes: YALI0B06941g

6. transketolase 1, EC 2.2.1.1
   ribose-5-phosphate + D-xylulose 5-phosphate ⇌ glyceraldehyde 3-phosphate + sedoheptulose 7-phosphate  (cytoplasm)
   Genes: YALI0E06479g

7. transaldolase, EC 2.2.1.2
   glyceraldehyde 3-phosphate + sedoheptulose 7-phosphate ⇌ D-erythrose 4-phosphate + D-fructose 6-phosphate  (cytoplasm)
   Genes: YALI0F15587g

8. transketolase 2, EC 2.2.1.1
   D-erythrose 4-phosphate + D-xylulose 5-phosphate ⇌ D-fructose 6-phosphate + glyceraldehyde 3-phosphate  (cytoplasm)
   Genes: YALI0E06479g

9. phosphofructokinase (s7p), EC 2.7.1.11
   ATP + sedoheptulose 7-phosphate → H+ + ADP + sedoheptulose 1,7-bisphosphate  (cytoplasm)
   Genes: YALI0D16357g

10. ribulose 5-phosphate 3-epimerase, EC 5.1.3.1
   D-ribulose 5-phosphate ⇌ D-xylulose 5-phosphate  (cytoplasm)
   Genes: YALI0C11880g

11. ribokinase, EC 2.7.1.15
   ATP + D-ribose → H+ + ADP + ribose-5-phosphate  (cytoplasm)
   Genes: YALI0B14927g

12. ATP:D-Gluconate 6-phosphotransferase, EC 2.7.1.12
   ATP + D-gluconate → H+ + ADP + 6-phospho-D-gluconate  (cytoplasm)
   Genes: YALI0F07821g

Subsystem: Pentose phosphate pathway